AGORA2 Salmonella enterica subsp enterica serovar Montevideo str 4441 H, a genome-scale metabolic model of Salmonella enterica subsp enterica serovar Montevideo str 4441 H: subsystems with one or two reactions

- 1-Hydroxy-2-naphthoate + 2 H+ + NADH + O2 → 1,2-Naphthalenediol + CO2 + H2O + NAD+ in the cytosol. Salicylate hydroxylase (EC 1.14.13.1), encoded by WP_000150099.1.
- H+ + NADH + O2 + Salicylic acid, o-Hydroxybenzoic acid → Catechol + CO2 + H2O + NAD+ in the cytosol. salicylate,NADH:oxygen oxidoreductase (1-hydroxylating, decarboxylating) (EC 1.14.13.1), encoded by WP_000150099.1.
Subsystem: Polycyclic aromatic hydrocarbon degradation

- 2-Chloro-cis,cis-muconate + H+ ⇌ Hydrochloric Acid + trans-4-Carboxymethylenebut-2-en-4-olide in the cytosol. 2-chloro-2,5-dihydro-5-oxofuran-2-acetate lyase (decyclizing), encoded by WP_001129708.1.
- 2-Chloro-2,5-dihydro-5-oxofuran-2-acetate ⇌ 3-Chloro-cis,cis-muconate + H+ in the cytosol. (2R)-2-chloro-2,5-dihydro-5-oxofuran-2-acetate lyase (ring-opening), encoded by WP_001129708.1.
Subsystem: Chlorocyclohexane and chlorobenzene degradation

- (Hydroxymethylphenyl)succinyl-CoA + NAD+ ⇌ Benzoylsuccinyl-CoA + H+ + NADH in the cytosol. (3S)-3-Hydroxyacyl-CoA:NAD+ oxidoreductase, encoded by SEEM41H_RS02250 or SEEM41H_RS19580.
- 4-Methylmuconolactone ⇌ 3-Methylmuconolactone in the cytosol. 4-Carboxymethyl-4-methylbut-2-en-1,4-olide methylmutase, encoded by WP_000098736.1.
Subsystem: Toluene degradation

- 3-hydroxypropanoyl-CoA(4-) ⇌ H2O + acryloyl-CoA(4-) in the cytosol. 3-Hydroxypropionyl-CoA hydro-lyase, encoded by (SEEM41H_RS19580 or SEEM41H_RS02250) or (WP_001069118.1 or SEEM41H_RS13400).
Subsystem: Carbon fixation pathways in prokaryotes

- 8-[(1R,2R)-3-Oxo-2-{(Z)-pent-2-enyl}cyclopentyl]octanoate + NADP+ ⇌ 9(S),13(S)-12-Oxo-PDA + H+ + NADPH in the cytosol. 8-[(1R,2R)-3-oxo-2-{(Z)-pent-2-enyl}cyclopentyl]octanoate:NADP+ 4-oxidoreductase, encoded by WP_000814359.1.
Subsystem: alpha-Linolenic acid metabolism

- 2-Aminobut-2-enoate + H2O ⇌ 2-Oxobutanoate + Ammonium in the cytosol. 2-Aminobut-2-enoate aminohydrolase (spontaneous), encoded by SEEM41H_RS13065.
Subsystem: Glycine, serine and threonine metabolism

- (2-Aminoethyl)phosphonate + Pyruvate → L-alanine + Phosphonoacetaldehyde in the cytosol. 2 aminoethylphosphonate pyruvate transaminase (EC 2.6.1.37), encoded by SEEM41H_RS04295.
Subsystem: Phosphonate and phosphinate metabolism

- Biuret + H2O ⇌ Allophanate + Ammonium in the cytosol. biuret amidohydrolase, encoded by SEEM41H_RS02955 or WP_000114987.1.
- Biuret + H2O + H+ ⇌ CO2 + Ammonium + Urea in the cytosol. Biuret amidohydrolase, encoded by WP_000114987.1 or SEEM41H_RS02955.
Subsystem: Atrazine degradation

- Benzamide [extracellular space] ⇌ Benzamide [periplasm]. Benzamide diffusion extracellular to periplasm, no gene assigned.
Subsystem: Transport, extracellular

- cis-1,2-dihydroxycyclohexa-3,5-diene-1-carboxylate + NAD+ → Catechol + CO2 + H+ + NADH in the cytosol. 1,2-dihydrodihydroxybenzoate dehydrogenase (EC 1.3.1.25), encoded by WP_000135723.1.
- 4-Carboxy-2-hydroxymuconate semialdehyde + H2O ⇌ 4-Carboxy-2-oxo-4-pentenoate + Formate + H+ in the cytosol. 4-Carboxy-2-hydroxymuconate semialdehyde Hydrolase, encoded by SEEM41H_RS11200.
Subsystem: Benzoate degradation

- (3S)-Citryl-CoA ⇌ Acetyl-CoA + H+ + Oxaloacetate in the cytosol. (3S)-citryl-CoA oxaloacetate-lyase (acetyl-CoA-forming), encoded by SEEM41H_RS16800 or WP_000280842.1.
Subsystem: C5-branched dibasic acid metabolism

- 2 Ferrocytochrome C + Hydrogen peroxide + 2 H+ → 2 Ferricytochrome c + 2 H2O in the cytosol. Cytochrome c peroxidase (EC 1.11.1.5), encoded by WP_000724469.1.
- H2O + Diphosphate → H+ + 2 phosphate in the cytosol. Inorganic Diphosphatase (EC 3.6.1.1), encoded by (WP_000055079.1 or SEEM41H_RS08775) or WP_001231950.1.
Subsystem: Oxidative phosphorylation

- H2O + Isochorismate → 2,3-Dihydro-2,3-dihydroxybenzoate + Pyruvate in the cytosol. isochorismatase (EC 3.3.2.1), encoded by SEEM41H_RS17105 or WP_001007171.1.
- 2,3-Dihydro-2,3-dihydroxybenzoate + NAD+ ⇌ 2,3-Dihydroxybenzoate + H+ + NADH in the cytosol. 2,3-dihydro-2,3-dihydroxybenzoate dehydrogenase (EC 1.3.1.28), encoded by SEEM41H_RS17110.
Subsystem: Biosynthesis of siderophore group nonribosomal peptides

- 2,6-Dihydroxypseudooxynicotine + H2O ⇌ 2,6-Dihydroxypyridine + 4-Methylaminobutyrate + H+ in the cytosol. 2,6-dihydroxypseudooxynicotine hydrolase, encoded by SEEM41H_RS11200.
- 2,3-Dimethylmalate ⇌ Propionate + Pyruvate in the cytosol. 2,3-Dimethylmalate pyruvate-lyase, encoded by WP_000640008.1.
Subsystem: Nicotine degradation

- L-Glutamyl-tRNA(Glu) + H+ + NADPH → L-Glutamate 1-semialdehyde + NADP+ + tRNA (Glu) in the cytosol. glutamyl-tRNA reductase (EC 1.2.1.70), encoded by WP_000173206.1 or SEEM41H_RS13990.
- ATP + L-glutamate + tRNA (Glu) → AMP + L-Glutamyl-tRNA(Glu) + Diphosphate in the cytosol. Glutamyl-tRNA synthetase (EC 6.1.1.17), encoded by SEEM41H_RS02090.
Subsystem: tRNA Charging

- Mercury + NADP+ ⇌ H+ + Hg2+ + NADPH in the cytosol. Hg:NADP+ oxidoreductase, encoded by SEEM41H_RS11075.
Subsystem: Inorganic ion metabolism

- 2-Hydroxy-6-oxo-7-methylocta-2,4-dienoate + H2O ⇌ H+ + Isobutyrate, 2-Methylpropanoate + 2-Oxopent-4-enoate in the cytosol. 2-Hydroxy-6-oxo-7-methylocta-2,4-dienoate acylhydrolase, encoded by SEEM41H_RS11200.
- Acetate + H+ + 2-Oxopent-4-enoate ⇌ 2-Hydroxy-6-oxo-hept-2,4-dienoate + H2O in the cytosol. 2-hydroxymuconic semi-aldehyde (m-xylene), encoded by SEEM41H_RS11200.
Subsystem: Xylene degradation

- 5(S)-HPETE(1-) + 2 Reduced glutathione → 5(S)-HETE + Oxidized glutathione + H2O in the cytosol. Glutathione Peroxidase (EC 1.11.1.9), encoded by WP_001181570.1 or SEEM41H_RS15955.
Subsystem: Arachidonic acid metabolism

- Protein serine ⇌ [Protein]-D-serine in the cytosol. [Protein]-L-serine epimerase, encoded by SEEM41H_RS20750 or WP_000201804.1.
- ATP + Protein histidine → ADP + H+ + Protein N-pros-phosphohistidine in the cytosol. ATP:protein-L-histidine N(pi)-phosphotransferase, encoded by WP_000095689.1 or SEEM41H_RS02505 or WP_000120651.1 or SEEM41H_RS05745.
Subsystem: Histone phosphorylation

- cis-2-Methyl-5-isopropylhexa-2,5-dienal + H2O + NAD+ ⇌ cis-2-Methyl-5-isopropylhexa-2,5-dienoic acid + 2 H+ + NADH in the cytosol. cis-2-Methyl-5-isopropylhexa-2,5-dienal dehydrogenase, encoded by WP_001289141.1 or WP_000799940.1 or SEEM41H_RS07470.
- H2O + NAD+ + trans-2-Methyl-5-isopropylhexa-2,5-dienal ⇌ 2 H+ + NADH + trans-2-Methyl-5-isopropylhexa-2,5-dienoic acid in the cytosol. trans-2-Methyl-5-isopropylhexa-2,5-dienal dehydrogenase, encoded by SEEM41H_RS07470 or WP_000799940.1 or WP_001289141.1.
Subsystem: Limonene and pinene degradation

- Ornithine ⇌ D-ornithinium(1+) in the cytosol. Ornithine racemase, encoded by SEEM41H_RS19580 or SEEM41H_RS02250.
Subsystem: D-Arginine and D-ornithine metabolism

- ATP + CoA + H+ + oxalate(2-) ⇌ AMP + oxalyl-CoA + Diphosphate in the cytosol. Oxalate:CoA ligase (AMP-forming) (EC 6.2.1.8), encoded by SEEM41H_RS11170 or WP_000153668.1.
Subsystem: Oxalate metabolism

- (Z)-Phenylacetaldehyde oxime ⇌ Benzyl cyanide + H2O in the cytosol. (Z)-phenylacetaldehyde-oxime hydro-lyase, encoded by SEEM41H_RS07870 or WP_001147303.1 or SEEM41H_RS13865.
Subsystem: Cyanoamino acid metabolism

- H2O + Phosphonoacetaldehyde → Acetaldehyde + phosphate in the cytosol. phosphonoacetaldehyde hydrolase (EC 3.11.1.1), encoded by SEEM41H_RS04290 or WP_001530701.1.
Subsystem: Aminophosphonate metabolism

- H2O + pantetheine → cysteaminium + (R)-Pantothenate in the cytosol. (R)-Pantetheine Amidohydrolase (EC 3.5.1.92), encoded by WP_000368448.1 or SEEM41H_RS16115.
- N-[(R)-pantothenoyl]-L-cysteinate + ATP ⇌ N-((R)-4-Phosphopantothenoyl)-L-cysteine + ADP + H+ in the cytosol. ATP:Pantothenate 4-Phosphotransferase (EC 2.7.1.33), encoded by SEEM41H_RS21395.
Subsystem: CoA catabolism

- ATP + Lipoate ⇌ lipoyl-AMP(1-) + Diphosphate in the cytosol. RE1944 (EC 2.3.1.65), encoded by SEEM41H_RS18135 or SEEM41H_RS18130.
Subsystem: Lipoate metabolism

- H2O + 1-phosphatidyl-1D-myo-inositol 3-phosphate(3-) ⇌ 1-phosphatidyl-1D-myo-inositol(1-) + phosphate in the cytosol. RE3270C, encoded by WP_000106854.1.
Subsystem: Phosphatidylinositol phosphate metabolism

- H2O + Sedoheptulose 1,7-bisphosphate → phosphate + Sedoheptulose 7-phosphate in the cytosol. Sedoheptulose 1,7-bisphosphate 1-phosphohydrolase, encoded by SEEM41H_RS10965.
Subsystem: Carbon fixation in photosynthetic organisms

- S-Adenosyl-L-methionine + Phospholipid olefinic fatty acid ⇌ S-Adenosyl-L-homocysteine + H+ + Phospholipid methylene fatty acid in the cytosol. S-Adenosyl-L-methionine:unsaturated-phospholipid methyltransferase, encoded by SEEM41H_RS19640.
Subsystem: Isoquinoline alkaloid biosynthesis

- NAD+ + 5beta-cholestane-3alpha,7alpha,26-triol ⇌ H+ + NADH + 3alpha,7alpha-dihydroxy-5beta-cholestan-26-al in the cytosol. Alcohol Dehydrogenase Bile Acid Biosynthesis, encoded by SEEM41H_RS10655 or WP_000645184.1 or SEEM41H_RS09035 or SEEM41H_RS09700 or WP_000152558.1.
Subsystem: Bile acid synthesis